Streptomycin biosynthesis in Bifidobacterium animalis subsp. lactis (strain V9)
Subsystem of Path2Models BMID000000140415, a genome-scale metabolic model of Bifidobacterium animalis subsp. lactis (strain V9). It holds 5 reactions and 5 genes.
The model assigns no subsystems; reactions are grouped by the KEGG pathway of their KEGG reaction, so a group may be only a fragment of its pathway. Arrows are two-way because the pipeline did not curate directions.

- beta-D-glucose 6-phosphate(2-) ⇌ 1D-myo-inositol 3-phosphate(2-) in the intracellular. 1D-myo-inositol-3-phosphate lyase (isomerizing) (EC 5.5.1.4), encoded by BalV_0214.
- H2O + 1D-myo-inositol 3-phosphate(2-) ⇌ myo-inositol + phosphate in the intracellular. 1D-myo-Inositol 3-phosphate phosphohydrolase (EC 3.1.3.25), encoded by BalV_0616.
- H2O + dTDP-4-dehydro-6-deoxy-alpha-D-glucose ⇌ dTDP-alpha-D-glucose in the intracellular. dTDPglucose 4,6-hydro-lyase (EC 4.2.1.46), encoded by BalV_1335.
- H(+) + diphosphate(3-) + dTDP-alpha-D-glucose ⇌ H(+) + dTTP(3-) + alpha-D-glucose 1-phosphate(2-) in the intracellular. dTTP:alpha-D-glucose-1-phosphate thymidylyltransferase (EC 2.7.7.24, 2.7.7.33), encoded by BalV_1333.
- beta-D-glucose 6-phosphate(2-) ⇌ alpha-D-glucose 1-phosphate(2-) in the intracellular. alpha-D-Glucose 1-phosphate 1,6-phosphomutase (EC 5.4.2.2, 5.4.2.5), encoded by BalV_0408.